One subsystem of KBase model GCF_000010165.1, a genome-scale metabolic model of Brevibacillus brevis NBRC 100599: 14 reactions and 15 genes.
The model file names no subsystems; reactions are grouped by the subsystem or pathway that their identifiers have in BiGG, VMH, KEGG or MetaCyc, so a group may be only a fragment of its pathway.

1. ATP:NAD+ 2'-phosphotransferase, EC 2.7.1.23
   ATP + NAD <-> NADP + ADP + H+  (cytosol)
   Genes: BBR47_RS04825 and BBR47_RS11995

2. L-aspartate:oxygen oxidoreductase, EC 1.4.3.16
   O2 + L-Aspartate -> H2O2 + H+ + Iminoaspartate  (cytosol)
   Genes: BBR47_RS00815

3. glycerone phosphate:iminosuccinate alkyltransferase (cyclizing), EC 2.5.1.72
   Glycerone-phosphate + Iminoaspartate -> 2 H2O + Phosphate + Quinolinate  (cytosol)
   Genes: BBR47_RS00785

4. Nicotinate-nucleotide:pyrophosphate phosphoribosyltransferase (carboxylating), EC 2.4.2.19
   H+ + PRPP + Quinolinate -> CO2 + PPi + Nicotinate ribonucleotide  (cytosol)
   Genes: BBR47_RS00820

5. Nicotinate D-ribonucleotide phosphohydrolase, EC 3.1.3.5
   H2O + Nicotinate ribonucleotide -> Phosphate + Nicotinate D-ribonucleoside  (cytosol)
   Genes: BBR47_RS09350

6. Nicotinate D-ribonucleoside:orthophosphate ribosyltransferase, EC 2.4.2.1
   Phosphate + Nicotinate D-ribonucleoside <-> H+ + Niacin + Ribose 1-phosphate  (cytosol)
   Genes: BBR47_RS06915 and BBR47_RS15315 and BBR47_RS12180

7. Nicotinate D-ribonucleotide:diphosphate phosphoribosyltransferase, EC 2.4.2.11
   PPi + Nicotinate ribonucleotide <-> PRPP + Niacin  (cytosol)
   Genes: BBR47_RS04605

8. N-Ribosylnicotinamide:orthophosphate ribosyltransferase, EC 2.4.2.1
   Phosphate + N-Ribosylnicotinamide <-> H+ + Nicotinamide + Ribose 1-phosphate  (cytosol)
   Genes: BBR47_RS06915 and BBR47_RS15315 and BBR47_RS12180

9. Nicotinamide amidohydrolase, EC 3.5.1.19, 3.5.1.4
   H2O + Nicotinamide -> NH3 + Niacin  (cytosol)
   Genes: BBR47_RS05900

10. ATP:nicotinamide-nucleotide adenylyltransferase, EC 2.7.7.1, 2.7.7.18
   ATP + Nicotinate ribonucleotide <-> PPi + Deamido-NAD  (cytosol)
   Genes: BBR47_RS05895 and BBR47_RS10245

11. deamido-NAD+:ammonia ligase (AMP-forming), EC 6.3.1.5, 6.3.5.1
   ATP + NH3 + Deamido-NAD -> NAD + PPi + AMP + 2 H+  (cytosol)
   Genes: BBR47_RS20395

12. Nicotinamide ribonucleotide phosphohydrolase, EC 3.1.3.5
   H2O + Nicotinamide ribonucleotide -> Phosphate + N-Ribosylnicotinamide  (cytosol)
   Genes: BBR47_RS09350

13. ATP:N-ribosylnicotinamide 5'-phosphotransferase, EC 2.7.1.22
   ATP + N-Ribosylnicotinamide <-> ADP + H+ + Nicotinamide ribonucleotide  (cytosol)
   Genes: BBR47_RS07970

14. ATP:nicotinamide-nucleotide adenylyltransferase, EC 2.7.7.1, 2.7.7.18
   ATP + Nicotinamide ribonucleotide <-> NAD + PPi  (cytosol)
   Genes: BBR47_RS07970

Genes: BBR47_RS00785, BBR47_RS09350, BBR47_RS00820, BBR47_RS05900, BBR47_RS05895, BBR47_RS10245, BBR47_RS06915, BBR47_RS15315, BBR47_RS12180, BBR47_RS07970, BBR47_RS04605, BBR47_RS04825, BBR47_RS11995, BBR47_RS00815, BBR47_RS20395

Subsystem: Nicotinate and nicotinamide metabolism